iCTH754 (maranasgroup/iCTH669): Cell Envelope Biosynthesis
Organism: an organism or community that the file does not name
46 reactions and 33 genes.
The model file names no subsystems; reactions are grouped by the subsystem or pathway that their identifiers have in BiGG, VMH, KEGG or MetaCyc, so a group may be only a fragment of its pathway.

1. UDP-N-acetylglucosamine 2-epimerase, EC 5.1.3.14
   UDP N acetylglucosamine c => UDP N acetyl D mannosamine c  (cytosol)
   Genes: CLO1313_RS00970_CDS_1 or CLO1313_RS01165_CDS_1
   Rhea 17213, 17214, 17215, 17216; KEGG R00420; MetaNetX MNXR55976

2. UDP-N-acetylglucosamine 1-carboxyvinyltransferase, EC 2.5.1.7
   Phosphoenolpyruvate_c + UDP N acetylglucosamine c => Phosphate_c + UDP N acetylglucosamine enolpyruvate c  (cytosol)
   Genes: CLO1313_RS01040_CDS_1 or CLO1313_RS15190_CDS_1 or CLO1313_RS06315_CDS_1
   Rhea 18681, 18682, 18683, 18684; KEGG R00660; MetaNetX MNXR55980

3. UDP-N-acetylenolpyruvoylglucosamine reductase, EC 1.1.1.158
   H plus c + NADPH_c + UDP N acetylglucosamine enolpyruvate c => NADP_c + UDP MurNAc c  (cytosol)
   Genes: CLO1313_RS10735_CDS_1
   Rhea 12248, 12249, 12250, 12251; KEGG R03192; MetaNetX MNXR55988

4. 3-oxoacyl-[acyl-carrier-protein] reductase (n-C4:0), EC 1.1.1.100, 2.3.1.85, 2.3.1.86
   R 3 Hydroxybutanoyl acyl carrier protein c + NADP_c <=> Acetoacetyl ACP c + H plus c + NADPH_c  (cytosol)
   Genes: CLO1313_RS06515_CDS_1 or CLO1313_RS11540_CDS_1
   KEGG R04533; MetaNetX MNXR15709

5. CDP 4 dehydro 6 deoxyglucose reductase, EC 1.17.1.1
   CDP 4 dehydro 6 deoxy D glucose c + H plus c + NADH_c => CDP 4 dehydro 3 6 dideoxy D glucose c + H2O_c + NAD_c  (cytosol)
   Genes: CLO1313_RS00755_CDS_1
   Rhea 19653, 19654, 19655, 19656; KEGG R03391; MetaNetX MNXR15326

6. 3-hydroxyacyl-[acyl-carrier-protein] dehydratase (n-C10:0), EC 2.3.1.85, 2.3.1.86, 4.2.1.59, 4.2.1.60
   R 3 Hydroxydecanoyl acyl carrier protein c <=> H2O_c + 2E Decenoyl acp c  (cytosol)
   Genes: CLO1313_RS01090_CDS_1
   KEGG R04535; MetaNetX MNXR141

7. 3-hydroxyacyl-[acyl-carrier-protein] dehydratase (n-C8:0), EC 2.3.1.85, 2.3.1.86, 4.2.1.58, 4.2.1.59
   R 3 Hydroxyoctanoyl acyl carrier protein c + H plus c <=> H2O_c + 2E Octenoyl acp c  (cytosol)
   Genes: CLO1313_RS01090_CDS_1
   KEGG R04537; MetaNetX MNXR152

8. 3-hydroxyacyl-[acyl-carrier-protein] dehydratase (n-C16:0), EC 2.3.1.85, 2.3.1.86, 4.2.1.61
   R 3 hydroxypalmitoyl acyl carrierprotein c <=> H2O_c + 2E Hexadecenoyl acp c  (cytosol)
   Genes: CLO1313_RS01090_CDS_1
   KEGG R04544; MetaNetX MNXR146

9. 3-hydroxyacyl-[acyl-carrier-protein] dehydratase (n-C14:0), EC 2.3.1.85, 2.3.1.86, 4.2.1.61
   HMA_c <=> H2O_c + 2E Tetradecenoyl acp c  (cytosol)
   Genes: CLO1313_RS01090_CDS_1
   KEGG R04568; MetaNetX MNXR144

10. 3-hydroxyacyl-[acyl-carrier-protein] dehydratase (n-C6:0), EC 2.3.1.85, 2.3.1.86, 4.2.1.58
   D 3 Hydroxyhexanoyl acp c <=> H2O_c + 2E Hexenoyl acp c  (cytosol)
   Genes: CLO1313_RS01090_CDS_1
   KEGG R04954; MetaNetX MNXR151

11. 3-hydroxyacyl-[acyl-carrier-protein] dehydratase (n-C12:0), EC 2.3.1.85, 2.3.1.86, 4.2.1.58, 4.2.1.60
   D 3 Hydroxydodecanoyl acp c <=> H2O_c + 2E Dodecenoyl acp c  (cytosol)
   Genes: CLO1313_RS01090_CDS_1
   KEGG R04965; MetaNetX MNXR142

12. 3-hydroxyacyl-[acyl-carrier-protein] dehydratase (n-C18:0), EC 4.2.1.-, 4.2.1.59, 4.2.1.134
   R 3 Hydroxyoctadecanoyl acyl carrierprotein c <=> H2O_c + trans octadec 2 enoyl acyl carrier protein c  (cytosol)
   Genes: CLO1313_RS01090_CDS_1
   KEGG R07764; MetaNetX MNXR148

13. UDPglucose 6-dehydrogenase, EC 1.1.1.22
   H2O_c + 2 NAD_c + UDP glucose c => 3 H plus c + 2 NADH_c + UDPglucuronate_c  (cytosol)
   Genes: CLO1313_RS04615_CDS_1
   Rhea 23596, 23597, 23598, 23599; KEGG R00286; MetaNetX MNXR24865

14. Enoyl-[acyl-carrier-protein] reductase (NADH) (n-C4:0, EC 1.3.1.9, 2.3.1.86
   Butyryl ACP c + NAD_c <=> But 2 enoyl acyl carrier protein c + H plus c + NADH_c  (cytosol)
   Genes: CLO1313_RS03725_CDS_1
   KEGG R04429; MetaNetX MNXR1843

15. 3-oxoacyl-[acyl-carrier-protein] reductase (n-C10:0), EC 1.1.1.100, 2.3.1.85, 2.3.1.86
   R 3 Hydroxydecanoyl acyl carrier protein c + NADP_c <=> 3 oxodecanoyl acp c + H plus c + NADPH_c  (cytosol)
   Genes: CLO1313_RS06515_CDS_1 or CLO1313_RS11540_CDS_1
   KEGG R04534; MetaNetX MNXR185

16. 3-oxoacyl-[acyl-carrier-protein] reductase (n-C8:0), EC 1.1.1.100, 2.3.1.85, 2.3.1.86
   R 3 Hydroxyoctanoyl acyl carrier protein c + NADP_c <=> 3 oxooctanoyl acp c + H plus c + NADPH_c  (cytosol)
   Genes: CLO1313_RS06515_CDS_1 or CLO1313_RS11540_CDS_1
   KEGG R04536; MetaNetX MNXR196

17. 3-oxoacyl-[acyl-carrier-protein] reductase (n-C16:0), EC 1.1.1.100, 2.3.1.85, 2.3.1.86
   R 3 hydroxypalmitoyl acyl carrierprotein c + NADP_c <=> 3 oxohexadecanoyl acp c + H plus c + NADPH_c  (cytosol)
   Genes: CLO1313_RS06515_CDS_1 or CLO1313_RS11540_CDS_1
   KEGG R04543; MetaNetX MNXR190

18. 3-oxoacyl-[acyl-carrier-protein] reductase (n-C14:0), EC 1.1.1.100, 2.3.1.85, 2.3.1.86
   HMA_c + NADP_c <=> 3 oxotetradecanoyl acp c + H plus c + NADPH_c  (cytosol)
   Genes: CLO1313_RS06515_CDS_1 or CLO1313_RS11540_CDS_1
   KEGG R04566; MetaNetX MNXR188

19. Enoyl-[acyl-carrier-protein] reductase (NADH) (n-C12:0), EC 1.3.1.9, 2.3.1.86
   Dodecanoyl ACP c + NAD_c <=> H plus c + NADH_c + 2E Dodecenoyl acp c  (cytosol)
   Genes: CLO1313_RS03725_CDS_1
   KEGG R04724; MetaNetX MNXR55308

20. 3-oxoacyl-[acyl-carrier-protein] synthase (n-C14:0), EC 2.3.1.41, 2.3.1.85, 2.3.1.86, 2.3.1.179
   Dodecanoyl ACP c + H plus c + Malonyl acyl carrierprotein c => 3 oxotetradecanoyl acp c + acyl carrier protein (ACP) + CO2_c  (cytosol)
   Genes: CLO1313_RS06525_CDS_1 or CLO1313_RS10625_CDS_1 or CLO1313_RS06505_CDS_1 or CLO1313_RS10640_CDS_1 or CLO1313_RS10650_CDS_1
   KEGG R04726; MetaNetX MNXR54913

21. 3-oxoacyl-[acyl-carrier-protein] synthase (n-C6:0), EC 2.3.1.41, 2.3.1.85, 2.3.1.86, 2.3.1.179
   Butyryl ACP c + H plus c + Malonyl acyl carrierprotein c => 3 Oxohexanoyl acp c + acyl carrier protein (ACP) + CO2_c  (cytosol)
   Genes: CLO1313_RS06525_CDS_1
   KEGG R04952; MetaNetX MNXR36125

22. 3-oxoacyl-[acyl-carrier-protein] reductase (n-C6:0), EC 1.1.1.100, 2.3.1.85, 2.3.1.86
   D 3 Hydroxyhexanoyl acp c + NADP_c <=> 3 Oxohexanoyl acp c + H plus c + NADPH_c  (cytosol)
   Genes: CLO1313_RS06515_CDS_1 or CLO1313_RS11540_CDS_1
   KEGG R04953; MetaNetX MNXR195

23. Hexanoyl-[acyl-carrier protein]:malonyl-CoA C-acyltransferase(decarboxylating, oxoacyl- and enoyl-reducing), EC 1.3.1.9, 2.3.1.86
   Hexanoyl ACP c + NAD_c <=> H plus c + NADH_c + 2E Hexenoyl acp c  (cytosol)
   Genes: CLO1313_RS03725_CDS_1
   KEGG R04955; MetaNetX MNXR1845

24. Octanoyl-[acyl-carrier protein]:malonyl-CoA C-acyltransferase(decarboxylating, oxoacyl- and enoyl-reducing), EC 1.3.1.9, 2.3.1.86
   NAD_c + Octanoyl ACP c <=> 2 H plus c + NADH_c + 2E Octenoyl acp c  (cytosol)
   Genes: CLO1313_RS03725_CDS_1
   KEGG R04958; MetaNetX MNXR1847

25. Octanoyl-[acyl-carrier protein]:malonyl-[acyl-carrier-protein] C-acyltransferase (decarboxylating), EC 2.3.1.41, 2.3.1.85, 2.3.1.86, 2.3.1.179
   H plus c + Malonyl acyl carrierprotein c + Octanoyl ACP c => 3 oxodecanoyl acp c + acyl carrier protein (ACP) + CO2_c  (cytosol)
   Genes: CLO1313_RS06525_CDS_1 or CLO1313_RS10625_CDS_1 or CLO1313_RS06505_CDS_1 or CLO1313_RS10640_CDS_1 or CLO1313_RS10650_CDS_1
   KEGG R04960; MetaNetX MNXR36127

26. Decanoyl-[acyl-carrier protein]:malonyl-[acyl-carrier-protein] C-acyltransferase (decarboxylating), EC 2.3.1.41, 2.3.1.85, 2.3.1.86, 2.3.1.179
   Decanoyl ACP c + H plus c + Malonyl acyl carrierprotein c => 3 oxododecanoyl acp c + acyl carrier protein (ACP) + CO2_c  (cytosol)
   Genes: CLO1313_RS06525_CDS_1 or CLO1313_RS10625_CDS_1 or CLO1313_RS06505_CDS_1 or CLO1313_RS10640_CDS_1 or CLO1313_RS10650_CDS_1
   KEGG R04963; MetaNetX MNXR36128

27. 3-oxoacyl-[acyl-carrier-protein] reductase (n-C12:0), EC 1.1.1.100, 2.3.1.85, 2.3.1.86
   D 3 Hydroxydodecanoyl acp c + NADP_c <=> 3 oxododecanoyl acp c + H plus c + NADPH_c  (cytosol)
   Genes: CLO1313_RS06515_CDS_1 or CLO1313_RS11540_CDS_1
   KEGG R04964; MetaNetX MNXR186

28. Tetradecanoyl-[acyl-carrier protein]:malonyl-CoA C-acyltransferase(decarboxylating, oxoacyl- and enoyl-reducing), EC 1.3.1.9, 2.3.1.86
   NAD_c + Myristoyl ACP c <=> H plus c + NADH_c + 2E Tetradecenoyl acp c  (cytosol)
   Genes: CLO1313_RS03725_CDS_1
   KEGG R04966; MetaNetX MNXR1831

29. Tetradecanoyl-[acyl-carrier protein]:malonyl-[acyl-carrier-protein] C-acyltransferase (decarboxylating), EC 2.3.1.41, 2.3.1.85, 2.3.1.86, 2.3.1.179
   H plus c + Malonyl acyl carrierprotein c + Myristoyl ACP c => 3 oxohexadecanoyl acp c + acyl carrier protein (ACP) + CO2_c  (cytosol)
   Genes: CLO1313_RS06525_CDS_1 or CLO1313_RS10625_CDS_1 or CLO1313_RS06505_CDS_1 or CLO1313_RS10640_CDS_1 or CLO1313_RS10650_CDS_1
   KEGG R04968; MetaNetX MNXR36129

30. Decanoyl-[acyl-carrier protein]:malonyl-CoA C-acyltransferase(decarboxylating, oxoacyl- and enoyl-reducing), EC 1.3.1.9, 2.3.1.86
   Decanoyl ACP c + NAD_c <=> NADH_c + 2E Decenoyl acp c  (cytosol)
   Genes: CLO1313_RS03725_CDS_1
   KEGG R04961; MetaNetX MNXR1825

31. GDP-D-mannose dehydratase, EC 4.2.1.47
   GDP mannose c <=> GDP 4 dehydro D rhamnose c + H2O_c  (cytosol)
   KEGG R00888

32. UDP-N-acetylmuramoyl-L-alanine synthetase, EC 6.3.2.8
   L Alanine c + ATP_c + UDP MurNAc c => ADP_c + H plus c + Phosphate_c + UDP N acetylmuramoyl L alanine c  (cytosol)
   Genes: CLO1313_RS01095_CDS_1
   Rhea 23372, 23373, 23374, 23375; KEGG R03193; MetaNetX MNXR55986

33. UDP-N-acetylmuramoyl-L-alanyl-D-glutamate synthetase, EC 6.3.2.9
   ATP_c + D Glutamate c + UDP N acetylmuramoyl L alanine c => ADP_c + H plus c + Phosphate_c + UDP N acetylmuramoyl L alanyl D glutamate c  (cytosol)
   Genes: CLO1313_RS05955_CDS_1
   Rhea 16429, 16430, 16431, 16432; KEGG R02783; MetaNetX MNXR5205

34. UDP-N-acetylmuramoyl-L-alanyl-D-glutamate:(L)-meso-2,6-diaminoheptanedioate gamma-ligase (ADP-forming);, EC 6.3.2.13
   meso 2 6 Diaminopimelate c + ATP_c + UDP N acetylmuramoyl L alanyl D glutamate c => ADP_c + H plus c + Phosphate_c + UDP N acetylmuramoyl L alanyl D gamma glutamyl meso 2 6 diaminopimelate c  (cytosol)
   Genes: CLO1313_RS06290_CDS_1
   Rhea 23676, 23677, 23678, 23679; KEGG R02788; MetaNetX MNXR5186

35. UDP-N-acetylmuramoyl-L-alanyl-D-glutamyl-meso-2,6-diaminopimeloyl-D-alanyl-D-alanine synthetase, EC 6.3.2.10
   ATP_c + Ala Ala c + UDP N acetylmuramoyl L alanyl D gamma glutamyl meso 2 6 diaminopimelate c => ADP_c + H plus c + Phosphate_c + UDP N acetylmuramoyl L alanyl D glutamyl 6 carboxy L lysyl D alanyl D alanine c  (cytosol)
   Genes: CLO1313_RS06295_CDS_1
   Rhea 28374, 28375, 28376, 28377; KEGG R04617; MetaNetX MNXR5251

36. Glutamine-fructose-6-phosphate transaminase, EC 2.6.1.16
   D fructose 6 phosphate c + L Glutamine c => D Glucosamine phosphate c + L Glutamate c  (cytosol)
   Genes: CLO1313_RS05580_CDS_1
   Rhea 13237, 13238, 13239, 13240; KEGG R00768; MetaNetX MNXR37162

37. Phosphoglucosamine mutase, EC 5.4.2.10
   D Glucosamine1 phosphate c <=> D Glucosamine phosphate c  (cytosol)
   Genes: CLO1313_RS05575_CDS_1
   Rhea 23424, 23425, 23426, 23427; KEGG R02060; MetaNetX MNXR4183

38. Glutamate racemase, EC 5.1.1.3
   L Glutamate c <=> D Glutamate c  (cytosol)
   Genes: CLO1313_RS13245_CDS_1
   Rhea 12813, 12814, 12815, 12816; KEGG R00260; MetaNetX MNXR31606

39. Alpha-D-glucose cytidylyltransferase, EC 2.7.7.33
   CTP_c + Glucose 1 phosphate c => CDP glucose c + PPi_c  (cytosol)
   Genes: CLO1313_RS00770_CDS_1
   Rhea 18213, 18214, 18215, 18216; KEGG R00956; MetaNetX MNXR33817

40. CDP glucose 4 6 dehydratase, EC 4.2.1.45
   CDP glucose c => CDP 4 dehydro 6 deoxy D glucose c + H2O_c  (cytosol)
   Genes: CLO1313_RS00765_CDS_1
   Rhea 17153, 17154, 17155, 17156; KEGG R02426; MetaNetX MNXR15051

41. D-alanine-D-alanine ligase (reversible), EC 6.3.2.4
   2 D Alanine c + ATP_c => ADP_c + Ala Ala c + H plus c + Phosphate_c  (cytosol)
   Genes: CLO1313_RS13250_CDS_1
   Rhea 11224, 11225, 11226, 11227; KEGG R01150; MetaNetX MNXR614

42. hexanoyl-[acyl-carrier protein]:malonyl-[acyl-carrier-protein] C-acyltransferase (decarboxylating), EC 2.3.1.41, 2.3.1.85, 2.3.1.86, 2.3.1.179
   Hexanoyl ACP c + Malonyl acyl carrierprotein c => 3 oxooctanoyl acp c + acyl carrier protein (ACP) + CO2_c  (cytosol)
   Genes: CLO1313_RS06525_CDS_1 or CLO1313_RS10625_CDS_1 or CLO1313_RS06505_CDS_1 or CLO1313_RS10640_CDS_1 or CLO1313_RS10650_CDS_1
   KEGG R04957; MetaNetX MNXR36126

43. UDP-N-acetyl-D-glucosamine:undecaprenyl-diphospho-N-acetylmuramoyl-L-alanyl-gamma-D-glutamyl-meso-2,6-diaminopimeloyl-D-alanyl-D-alanine 4-beta-N-acetylglucosaminlytransferase, EC 2.4.1.227
   UDP N acetylglucosamine c + Undecaprenyl diphospho N acetylmuramoyl L alanyl D glutamyl meso 2 6 diaminopimeloyl D alanyl D alanine c => Undecaprenyl diphospho N acetylmuramoyl N acetylglucosamine L ala D glu meso 2 6 diaminopimeloyl D ala D ala c + UDP_c  (cytosol)
   Genes: CLO1313_RS06310_CDS_1
   Rhea 31227, 31228, 31229, 31230; KEGG R05032, R06174; MetaNetX MNXR55985

44. Glucosamine-1-phosphate N-acetyltransferase, EC 2.3.1.157
   Acetyl CoA c + D Glucosamine1 phosphate c => N Acetyl D glucosamine1 phosphate c + CoA_c + H plus c  (cytosol)
   Genes: CLO1313_RS01110_CDS_1
   Rhea 13725, 13726, 13727, 13728; KEGG R05332; MetaNetX MNXR2417

45. DTDPglucose 4,6-dehydratase, EC 4.2.1.46
   dTDPglucose_c => dTDP 4 oxo 6 deoxy D glucose c + H2O_c  (cytosol)
   Genes: CLO1313_RS05725_CDS_1 or CLO1313_RS14705_CDS_1
   Rhea 17221, 17222, 17223, 17224; KEGG R06513; MetaNetX MNXR5009

46. DTDP-4-dehydrorhamnose 3,5-epimerase, EC 5.1.3.13
   dTDP 4 oxo 6 deoxy D glucose c => dTDP 4 oxo L rhamnose c  (cytosol)
   Genes: CLO1313_RS04545_CDS_1 or CLO1313_RS00760_CDS_1
   Rhea 16969, 16970, 16971, 16972; KEGG R06514; MetaNetX MNXR20325